One subsystem of EMBL GEMs Rhodococcus fascians D188, a genome-scale metabolic model of Rhodococcus fascians D188: 26 reactions and 34 genes.
The model file names no subsystems; reactions are grouped by the subsystem or pathway that their identifiers have in BiGG, VMH, KEGG or MetaCyc, so a group may be only a fragment of its pathway.

1. Acetylornithine deacetylase, EC 3.5.1.16
   N2-Acetyl-L-ornithine + H2O => Acetate + Ornithine  (cytosol)
   Genes: WP_032382748.1

2. Ornithine carbamoyltransferase, EC 2.1.3.3
   Carbamoyl phosphate + Ornithine <=> L-Citrulline + H+ + Phosphate  (cytosol)
   Genes: argF

3. Argininosuccinate synthase, EC 6.3.4.5
   L-Aspartate + ATP + L-Citrulline => AMP + N(omega)-(L-Arginino)succinate + H+ + Diphosphate  (cytosol)
   Genes: WP_015586121.1 or J2S65_RS18770 or WP_032382262.1

4. Argininosuccinate lyase, EC 4.3.2.1
   N(omega)-(L-Arginino)succinate <=> L-Arginine + Fumarate  (cytosol)
   Genes: argH or WP_032382262.1 or WP_052047792.1

5. Ornithine transaminase, EC 2.6.1.13
   2-Oxoglutarate + Ornithine => L-Glutamate + L-Glutamate 5-semialdehyde  (cytosol)
   Genes: WP_032381388.1

6. L-glutamate 5-semialdehyde dehydratase (spontaneous)
   L-Glutamate 5-semialdehyde => 1-Pyrroline-5-carboxylate + H+ + H2O  (cytosol)
   Genes: none (spontaneous)

7. 1-pyrroline-5-carboxylate dehydrogenase, EC 1.5.1.12
   1-Pyrroline-5-carboxylate + 2 H2O + NAD+ => L-Glutamate + H+ + NADH  (cytosol)
   Genes: WP_032374780.1 or WP_032381790.1

8. N-acetylglutamate synthase, EC 2.3.1.1
   Acetyl-CoA + L-Glutamate => N-Acetyl-L-glutamate + CoA + H+  (cytosol)
   Genes: WP_032365003.1 or WP_045841934.1 or argJ

9. Acetylglutamate kinase, EC 2.7.2.8
   N-Acetyl-L-glutamate + ATP => N-Acetyl-L-glutamyl 5-phosphate + ADP  (cytosol)
   Genes: argB

10. N-acetyl-g-glutamyl-phosphate reductase, EC 1.2.1.38
   N-Acetyl-L-glutamate 5-semialdehyde + NADP+ + Phosphate <=> N-Acetyl-L-glutamyl 5-phosphate + H+ + NADPH  (cytosol)
   Genes: WP_027497237.1

11. Acetylornithine transaminase, EC 2.6.1.11
   N2-Acetyl-L-ornithine + 2-Oxoglutarate <=> N-Acetyl-L-glutamate 5-semialdehyde + L-Glutamate  (cytosol)
   Genes: WP_032381388.1 or WP_032382861.1

12. N-acetylornithine deacetylase
   N-Acetyl-L-glutamate 5-semialdehyde + H2O => Acetate + L-Glutamate 5-semialdehyde  (cytosol)
   Genes: WP_032382748.1

13. Glutamate 5-kinase, EC 2.7.2.11
   ATP + L-Glutamate => ADP + L-Glutamate 5-phosphate  (cytosol)
   Genes: WP_032382894.1

14. Glutamate-5-semialdehyde dehydrogenase, EC 1.2.1.41
   L-Glutamate 5-phosphate + H+ + NADPH => L-Glutamate 5-semialdehyde + NADP+ + Phosphate  (cytosol)
   Genes: WP_032382750.1

15. Glutamate 5 semialdehyde dehydrogenase, EC 1.2.1.41
   L-Glutamate 5-phosphate + H+ + NADH => L-Glutamate 5-semialdehyde + NAD+ + Phosphate  (cytosol)
   Genes: WP_032382750.1

16. Pyrroline-5-carboxylate reductase, EC 1.5.1.2
   1-Pyrroline-5-carboxylate + 2 H+ + NADPH => NADP+ + L-Proline  (cytosol)
   Genes: proC

17. Proline dehydrogenase, EC 1.5.99.8
   FAD + L-Proline => 1-Pyrroline-5-carboxylate + FADH2 + H+  (cytosol)
   Genes: WP_032374780.1 or WP_032381598.1

18. Pyrroline-5-carboxylate reductase(nadh), EC 1.5.99.8
   1-Pyrroline-5-carboxylate + 2 H+ + NADH => NAD+ + L-Proline  (cytosol)
   Genes: proC

19. Aminopeptidase (pro-gly)
   H2O + L-Prolinylglycine => Glycine + L-Proline  (cytosol)
   Genes: J2S65_RS19710

20. Arginine decarboxylase, EC 4.1.1.19
   L-Arginine + H+ => Agmatine + CO2  (periplasm)

21. Carbamoyl-phosphate synthase (glutamine-hydrolysing), EC 6.3.5.5
   2 ATP + L-Glutamine + H2O + Bicarbonate => 2 ADP + Carbamoyl phosphate + L-Glutamate + 2 H+ + Phosphate  (cytosol)
   Genes: WP_032382082.1 or WP_032382083.1

22. Putrescine Transaminase, EC 2.6.1.82
   2-Oxoglutarate + Putrescine => 4-Aminobutanal + L-Glutamate  (cytosol)
   Genes: WP_032381388.1 or WP_032382897.1

23. Aminobutyraldehyde dehydrogenase, EC 1.2.1.3
   4-Aminobutanal + H2O + NAD+ => 4-Aminobutanoate + 2 H+ + NADH  (cytosol)
   Genes: WP_032381225.1 or WP_032384254.1

24. 4-aminobutyrate transaminase, EC 2.6.1.19
   4-Aminobutanoate + 2-Oxoglutarate => L-Glutamate + Succinic semialdehyde  (cytosol)
   Genes: WP_032381986.1 or WP_032382897.1 or WP_032383521.1

25. Succinate-semialdehyde dehydrogenase (NAD), EC 1.2.1.24
   H2O + NAD+ + Succinic semialdehyde => 2 H+ + NADH + Succinate  (cytosol)
   Genes: WP_032366251.1

26. Succinate-semialdehyde dehydrogenase (NADP), EC 1.2.1.79
   H2O + NADP+ + Succinic semialdehyde => 2 H+ + NADPH + Succinate  (cytosol)
   Genes: WP_032366251.1 or J2S65_RS20710 or WP_032369189.1 or WP_032381830.1 or WP_032381955.1 or WP_032384103.1

Genes: WP_032381986.1, WP_032382897.1, WP_032383521.1, WP_032381225.1, WP_032384254.1, argB, WP_032365003.1, WP_045841934.1, argJ, WP_032382748.1, WP_032381388.1, WP_032382861.1, WP_027497237.1, J2S65_RS19710, argH, WP_032382262.1, WP_052047792.1, WP_015586121.1, J2S65_RS18770, WP_032382082.1, WP_032382083.1, WP_032382750.1, WP_032382894.1, argF, WP_032374780.1, WP_032381790.1, proC, WP_032381598.1, WP_032366251.1, J2S65_RS20710, WP_032369189.1, WP_032381830.1, WP_032381955.1, WP_032384103.1

Subsystem: Arginine and proline metabolism